Lactobacillus acidophilus 30SC (Tjmoutinho/Lactobacillus): Transport
Organism: Lactobacillus acidophilus 30SC
91 reactions and 70 genes.
The model file names no subsystems; reactions are grouped by the subsystem or pathway that their identifiers have in BiGG, VMH, KEGG or MetaCyc, so a group may be only a fragment of its pathway.

1. L-methionine R-oxide transport via ABC system
   H2O [cytosol] + ATP [cytosol] + L-methionine R-oxide [extracellular] => ADP [cytosol] + Phosphate [cytosol] + H+ [cytosol] + L-methionine R-oxide [cytosol]
   Genes: 891391_._3_._peg_._899 and 891391_._3_._peg_._901

2. Lead (Pb+2) ABC transporter
   H2O [cytosol] + ATP [cytosol] + Pb [cytosol] => ADP [cytosol] + Phosphate [cytosol] + H+ [cytosol] + Pb [extracellular]
   Genes: 891391_._3_._peg_._1341 or 891391_._3_._peg_._2075

3. glycine transport in/out via proton symport, EC 2.A.3.1.-
   Glycine [extracellular] + H+ [extracellular] <=> Glycine [cytosol] + H+ [cytosol]
   Genes: 891391_._3_._peg_._2023 or 891391_._3_._peg_._469

4. oligopeptide-transporting ATPase, EC 3.6.3.23, 3.A.1.5.-
   H2O [cytosol] + ATP [cytosol] + L-alanylglycine [extracellular] => ADP [cytosol] + Phosphate [cytosol] + H+ [cytosol] + L-alanylglycine [cytosol]
   Genes: (891391_._3_._peg_._1436 or 891391_._3_._peg_._195) or (891391_._3_._peg_._1434 or 891391_._3_._peg_._193) or (891391_._3_._peg_._1437 or 891391_._3_._peg_._194) or (891391_._3_._peg_._1343 or 891391_._3_._peg_._1344 or 891391_._3_._peg_._1432 or 891391_._3_._peg_._1433 or 891391_._3_._peg_._1545 or 891391_._3_._peg_._1774 or 891391_._3_._peg_._189 or 891391_._3_._peg_._190 or 891391_._3_._peg_._2070)

5. Dipeptide transport via ABC system (ala-thr), EC 3.A.1.5.-
   H2O [cytosol] + ATP [cytosol] + ala-L-Thr-L [extracellular] => ADP [cytosol] + Phosphate [cytosol] + H+ [cytosol] + ala-L-Thr-L [cytosol]
   Genes: (891391_._3_._peg_._1436 or 891391_._3_._peg_._195) or (891391_._3_._peg_._1434 or 891391_._3_._peg_._193) or (891391_._3_._peg_._1437 or 891391_._3_._peg_._194) or (891391_._3_._peg_._1343 or 891391_._3_._peg_._1344 or 891391_._3_._peg_._1432 or 891391_._3_._peg_._1433 or 891391_._3_._peg_._1545 or 891391_._3_._peg_._1774 or 891391_._3_._peg_._189 or 891391_._3_._peg_._190 or 891391_._3_._peg_._2070)

6. Dipeptide transport via ABC system (ala-glu), EC 3.A.1.5.-
   H2O [cytosol] + ATP [cytosol] + ala-L-glu-L [extracellular] => ADP [cytosol] + Phosphate [cytosol] + H+ [cytosol] + ala-L-glu-L [cytosol]
   Genes: (891391_._3_._peg_._1436 or 891391_._3_._peg_._195) or (891391_._3_._peg_._1434 or 891391_._3_._peg_._193) or (891391_._3_._peg_._1437 or 891391_._3_._peg_._194) or (891391_._3_._peg_._1343 or 891391_._3_._peg_._1344 or 891391_._3_._peg_._1432 or 891391_._3_._peg_._1433 or 891391_._3_._peg_._1545 or 891391_._3_._peg_._1774 or 891391_._3_._peg_._189 or 891391_._3_._peg_._190 or 891391_._3_._peg_._2070)

7. salicin transport via PEP:Pyr PTS
   Phosphoenolpyruvate [cytosol] + Salicin [extracellular] <=> Pyruvate [cytosol] + Salicin-6P [cytosol]
   Genes: (891391_._3_._peg_._719 or 891391_._3_._peg_._720 or 891391_._3_._peg_._721) and (891391_._3_._peg_._719 or 891391_._3_._peg_._720 or 891391_._3_._peg_._721) and (891391_._3_._peg_._719 or 891391_._3_._peg_._720 or 891391_._3_._peg_._721) and 891391_._3_._peg_._635

8. D-glucosamine transport via PEP:Pyr PTS
   Phosphoenolpyruvate [cytosol] + GLUM [extracellular] <=> Pyruvate [cytosol] + D-Glucosamine phosphate [cytosol]
   Genes: 891391_._3_._peg_._635

9. D-fructose transport via PEP:Pyr PTS
   Phosphoenolpyruvate [cytosol] + D-Fructose [extracellular] <=> Pyruvate [cytosol] + D-fructose-1-phosphate [cytosol]
   Genes: 891391_._3_._peg_._1893 and 891391_._3_._peg_._1893 and 891391_._3_._peg_._1893 and 891391_._3_._peg_._635

10. mannitol transport via PEP:Pyr PTS
   Phosphoenolpyruvate [cytosol] + D-Mannitol [extracellular] <=> Pyruvate [cytosol] + D-mannitol-1-phosphate [cytosol]
   Genes: 891391_._3_._peg_._473 and 891391_._3_._peg_._473 and 891391_._3_._peg_._474 and 891391_._3_._peg_._635

11. maltose transport via PEP:Pyr PTS
   Phosphoenolpyruvate [cytosol] + Maltose [extracellular] <=> Pyruvate [cytosol] + maltose-6-phosphate [cytosol]
   Genes: 891391_._3_._peg_._635

12. sucrose transport via PEP:Pyr PTS
   Phosphoenolpyruvate [cytosol] + Sucrose [extracellular] <=> Pyruvate [cytosol] + 6-Phosphosucrose [cytosol]
   Genes: 891391_._3_._peg_._396 and 891391_._3_._peg_._396 and 891391_._3_._peg_._635

13. Galactitol transport via PEP:Pyr PTS
   Phosphoenolpyruvate [cytosol] + Dulcose [extracellular] <=> Pyruvate [cytosol] + Galactitol 1-phosphate [cytosol]
   Genes: 891391_._3_._peg_._2082 and 891391_._3_._peg_._635

14. N-Acetyl-D-glucosamine transport via PEP:Pyr PTS
   Phosphoenolpyruvate [cytosol] + N-Acetyl-D-glucosamine [extracellular] <=> Pyruvate [cytosol] + N-Acetyl-D-glucosamine 6-phosphate [cytosol]
   Genes: 891391_._3_._peg_._635

15. arbutin transport via PEP:Pyr PTS
   Phosphoenolpyruvate [cytosol] + Ursin [extracellular] <=> Pyruvate [cytosol] + Arbutin-6P [cytosol]
   Genes: (891391_._3_._peg_._719 or 891391_._3_._peg_._720 or 891391_._3_._peg_._721) and (891391_._3_._peg_._719 or 891391_._3_._peg_._720 or 891391_._3_._peg_._721) and (891391_._3_._peg_._719 or 891391_._3_._peg_._720 or 891391_._3_._peg_._721) and 891391_._3_._peg_._635

16. D-sorbitol transport via PEP:Pyr PTS
   Phosphoenolpyruvate [cytosol] + Sorbitol [extracellular] <=> Pyruvate [cytosol] + Sorbitol 6-phosphate [cytosol]
   Genes: 891391_._3_._peg_._635

17. D-mannose transport via PEP:Pyr PTS
   Phosphoenolpyruvate [cytosol] + D-Mannose [extracellular] <=> Pyruvate [cytosol] + D-mannose-6-phosphate [cytosol]
   Genes: 891391_._3_._peg_._463 or (891391_._3_._peg_._461 and 891391_._3_._peg_._461 and 891391_._3_._peg_._462 and 891391_._3_._peg_._635)

18. D-glucose transport via PEP:Pyr PTS
   D-Glucose [extracellular] + Phosphoenolpyruvate [cytosol] <=> Pyruvate [cytosol] + D-glucose-6-phosphate [cytosol]
   Genes: 891391_._3_._peg_._635

19. trehalose transport via PEP:Pyr PTS
   Phosphoenolpyruvate [cytosol] + TRHL [extracellular] <=> Pyruvate [cytosol] + Trehalose 6-phosphate [cytosol]
   Genes: 891391_._3_._peg_._635

20. cellobiose transport via PEP:Pyr PTS
   Phosphoenolpyruvate [cytosol] + CELB [extracellular] <=> Pyruvate [cytosol] + cellobiose 6-phoshate [cytosol]
   Genes: (891391_._3_._peg_._1816 or 891391_._3_._peg_._219 or 891391_._3_._peg_._500 or 891391_._3_._peg_._501 or 891391_._3_._peg_._611 or 891391_._3_._peg_._873 or 891391_._3_._peg_._883 or 891391_._3_._peg_._985) or 891391_._3_._peg_._870

21. Cadmium-translocating P-type ATPase, EC 3.6.3.3, 3.6.3.46, 3.A.3.-.-
   H2O [cytosol] + ATP [cytosol] + Cd2+ [cytosol] => ADP [cytosol] + Phosphate [cytosol] + H+ [cytosol] + Cd2+ [extracellular]
   Genes: 891391_._3_._peg_._1341 or 891391_._3_._peg_._2075

22. ATP phosphohydrolase (glycerol-3-phosphate-importing), EC 3.6.3.20, 7.6.2.j
   H2O [cytosol] + ATP [cytosol] + Glycerol-3-phosphate [extracellular] => ADP [cytosol] + Phosphate [cytosol] + H+ [cytosol] + Glycerol-3-phosphate [cytosol]
   Genes: 891391_._3_._peg_._1754 or 891391_._3_._peg_._1752

23. H2Ot5
   H2O [cytosol] => H2O [extracellular]

24. oligopeptide-transporting ATPase, EC 3.6.3.23, 3.A.1.5.-
   H2O [cytosol] + ATP [cytosol] + Cys-Gly [extracellular] => ADP [cytosol] + Phosphate [cytosol] + H+ [cytosol] + Cys-Gly [cytosol]
   Genes: (891391_._3_._peg_._1436 or 891391_._3_._peg_._195) or (891391_._3_._peg_._1434 or 891391_._3_._peg_._193) or (891391_._3_._peg_._1437 or 891391_._3_._peg_._194) or (891391_._3_._peg_._1343 or 891391_._3_._peg_._1344 or 891391_._3_._peg_._1432 or 891391_._3_._peg_._1433 or 891391_._3_._peg_._1545 or 891391_._3_._peg_._1774 or 891391_._3_._peg_._189 or 891391_._3_._peg_._190 or 891391_._3_._peg_._2070)

25. arginine/ornithine antiporter
   L-Arginine [extracellular] + Ornithine [cytosol] <=> L-Arginine [cytosol] + Ornithine [extracellular]
   Genes: 891391_._3_._peg_._1083

26. oligopeptide-transporting ATPase, EC 3.6.3.23, 3.A.1.5.-
   H2O [cytosol] + ATP [cytosol] + Gly-Met [extracellular] => ADP [cytosol] + Phosphate [cytosol] + H+ [cytosol] + Gly-Met [cytosol]
   Genes: (891391_._3_._peg_._1436 or 891391_._3_._peg_._195) or (891391_._3_._peg_._1434 or 891391_._3_._peg_._193) or (891391_._3_._peg_._1437 or 891391_._3_._peg_._194) or (891391_._3_._peg_._1343 or 891391_._3_._peg_._1344 or 891391_._3_._peg_._1432 or 891391_._3_._peg_._1433 or 891391_._3_._peg_._1545 or 891391_._3_._peg_._1774 or 891391_._3_._peg_._189 or 891391_._3_._peg_._190 or 891391_._3_._peg_._2070)

27. phosphate-transporting ATPase, EC 3.6.3.27, 3.A.1.7.-, 7.3.2.1
   H2O [cytosol] + ATP [cytosol] + Phosphate [extracellular] <=> ADP [cytosol] + 2 Phosphate [cytosol] + H+ [cytosol]
   Genes: (891391_._3_._peg_._1497 or 891391_._3_._peg_._361 or 891391_._3_._peg_._362) and (891391_._3_._peg_._1498 or 891391_._3_._peg_._359 or 891391_._3_._peg_._360) and (891391_._3_._peg_._1499 or 891391_._3_._peg_._358) and (891391_._3_._peg_._1500 or 891391_._3_._peg_._357)

28. nonpolar-amino-acid-transporting ATPase, EC 3.6.3.22
   H2O [cytosol] + ATP [cytosol] + L-Methionine [extracellular] => ADP [cytosol] + Phosphate [cytosol] + L-Methionine [cytosol] + H+ [cytosol]
   Genes: 891391_._3_._peg_._899 and 891391_._3_._peg_._901

29. zinc transport via ABC system, EC 3.A.1.15.-, 7.2.2.s
   H2O [cytosol] + ATP [cytosol] + Zn2+ [extracellular] => ADP [cytosol] + Phosphate [cytosol] + Zn2+ [cytosol] + H+ [cytosol]
   Genes: 891391_._3_._peg_._1889

30. oligopeptide-transporting ATPase, EC 3.6.3.23, 3.A.1.5.-
   H2O [cytosol] + ATP [cytosol] + ala-L-asp-L [extracellular] => ADP [cytosol] + Phosphate [cytosol] + H+ [cytosol] + ala-L-asp-L [cytosol]
   Genes: (891391_._3_._peg_._1436 or 891391_._3_._peg_._195) or (891391_._3_._peg_._1434 or 891391_._3_._peg_._193) or (891391_._3_._peg_._1437 or 891391_._3_._peg_._194) or (891391_._3_._peg_._1343 or 891391_._3_._peg_._1344 or 891391_._3_._peg_._1432 or 891391_._3_._peg_._1433 or 891391_._3_._peg_._1545 or 891391_._3_._peg_._1774 or 891391_._3_._peg_._189 or 891391_._3_._peg_._190 or 891391_._3_._peg_._2070)

31. Gly-Phe ABC transporters, EC 3.A.1.5.-
   H2O [cytosol] + ATP [cytosol] + Gly-Phe [extracellular] => ADP [cytosol] + Phosphate [cytosol] + H+ [cytosol] + Gly-Phe [cytosol]
   Genes: (891391_._3_._peg_._1436 or 891391_._3_._peg_._195) or (891391_._3_._peg_._1434 or 891391_._3_._peg_._193) or (891391_._3_._peg_._1437 or 891391_._3_._peg_._194) or (891391_._3_._peg_._1343 or 891391_._3_._peg_._1344 or 891391_._3_._peg_._1432 or 891391_._3_._peg_._1433 or 891391_._3_._peg_._1545 or 891391_._3_._peg_._1774 or 891391_._3_._peg_._189 or 891391_._3_._peg_._190 or 891391_._3_._peg_._2070)

32. D-serine transport via proton symport, EC 2.A.3.1.-
   H+ [extracellular] + D-Serine [extracellular] <=> H+ [cytosol] + D-Serine [cytosol]
   Genes: 891391_._3_._peg_._2023 or 891391_._3_._peg_._469

33. SERt2, EC 2.A.42.-.-
   L-Serine [extracellular] + H+ [extracellular] <=> L-Serine [cytosol] + H+ [cytosol]
   Genes: 891391_._3_._peg_._2023 or 891391_._3_._peg_._469

34. D-methionine transport via ABC system, EC 7.4.2.j
   H2O [cytosol] + ATP [cytosol] + D-Methionine [extracellular] => ADP [cytosol] + Phosphate [cytosol] + H+ [cytosol] + D-Methionine [cytosol]
   Genes: 891391_._3_._peg_._899 and 891391_._3_._peg_._901

35. Gly-Cys ABC transporters, EC 3.A.1.5.-
   H2O [cytosol] + ATP [cytosol] + Gly-Cys [extracellular] => ADP [cytosol] + Phosphate [cytosol] + H+ [cytosol] + Gly-Cys [cytosol]
   Genes: (891391_._3_._peg_._1436 or 891391_._3_._peg_._195) or (891391_._3_._peg_._1434 or 891391_._3_._peg_._193) or (891391_._3_._peg_._1437 or 891391_._3_._peg_._194) or (891391_._3_._peg_._1343 or 891391_._3_._peg_._1344 or 891391_._3_._peg_._1432 or 891391_._3_._peg_._1433 or 891391_._3_._peg_._1545 or 891391_._3_._peg_._1774 or 891391_._3_._peg_._189 or 891391_._3_._peg_._190 or 891391_._3_._peg_._2070)

36. Xanthine ion-coupled transport, EC 2.A.40.-.-
   H+ [extracellular] + XAN [extracellular] <=> H+ [cytosol] + XAN [cytosol]
   Genes: 891391_._3_._peg_._230

37. oligopeptide-transporting ATPase, EC 3.6.3.23, 3.A.1.5.-
   H2O [cytosol] + ATP [cytosol] + Gly-Gln [extracellular] => ADP [cytosol] + Phosphate [cytosol] + H+ [cytosol] + Gly-Gln [cytosol]
   Genes: (891391_._3_._peg_._1436 or 891391_._3_._peg_._195) or (891391_._3_._peg_._1434 or 891391_._3_._peg_._193) or (891391_._3_._peg_._1437 or 891391_._3_._peg_._194) or (891391_._3_._peg_._1343 or 891391_._3_._peg_._1344 or 891391_._3_._peg_._1432 or 891391_._3_._peg_._1433 or 891391_._3_._peg_._1545 or 891391_._3_._peg_._1774 or 891391_._3_._peg_._189 or 891391_._3_._peg_._190 or 891391_._3_._peg_._2070)

38. riboflavin transport in via proton symport
   H+ [extracellular] + Riboflavin [extracellular] <=> H+ [cytosol] + Riboflavin [cytosol]
   Genes: 891391_._3_._peg_._961

39. ATP phosphohydrolase (disaccharide-importing), EC 3.6.3.18
   H2O [cytosol] + ATP [cytosol] + Amylotriose [extracellular] => ADP [cytosol] + Phosphate [cytosol] + H+ [cytosol] + Amylotriose [cytosol]
   Genes: 891391_._3_._peg_._1995

40. D-alanine transport via proton symport, EC 2.A.3.1.-
   H+ [extracellular] + D-Alanine [extracellular] <=> H+ [cytosol] + D-Alanine [cytosol]
   Genes: (891391_._3_._peg_._2023 or 891391_._3_._peg_._469) or (891391_._3_._peg_._2023 or 891391_._3_._peg_._469)

41. Maltose-ABC transport, EC 3.6.3.18, 3.6.3.19, 3.A.1.1.-
   H2O [cytosol] + ATP [cytosol] + Maltose [extracellular] => ADP [cytosol] + Phosphate [cytosol] + H+ [cytosol] + Maltose [cytosol]
   Genes: 891391_._3_._peg_._1995

42. Gly-Try ABC transporters, EC 3.A.1.5.-
   H2O [cytosol] + ATP [cytosol] + Gly-Tyr [extracellular] => ADP [cytosol] + Phosphate [cytosol] + H+ [cytosol] + Gly-Tyr [cytosol]
   Genes: (891391_._3_._peg_._1436 or 891391_._3_._peg_._195) or (891391_._3_._peg_._1434 or 891391_._3_._peg_._193) or (891391_._3_._peg_._1437 or 891391_._3_._peg_._194) or (891391_._3_._peg_._1343 or 891391_._3_._peg_._1344 or 891391_._3_._peg_._1432 or 891391_._3_._peg_._1433 or 891391_._3_._peg_._1545 or 891391_._3_._peg_._1774 or 891391_._3_._peg_._189 or 891391_._3_._peg_._190 or 891391_._3_._peg_._2070)

43. ATP phosphohydrolase (ferric-ion-transporting), EC 3.6.3.30, 7.2.2.e
   H2O [cytosol] + ATP [cytosol] + fe3 [extracellular] => ADP [cytosol] + Phosphate [cytosol] + H+ [cytosol] + fe3 [cytosol]

44. Proton sodium antiport
   H+ [cytosol] + Na+ [extracellular] <=> H+ [extracellular] + Na+ [cytosol]
   Genes: 891391_._3_._peg_._2046 or 891391_._3_._peg_._2046

45. manganese transport in via proton symport, EC 2.A.55.-.-
   Mn2+ [extracellular] + H+ [extracellular] => Mn2+ [cytosol] + H+ [cytosol]
   Genes: 891391_._3_._peg_._1262 or 891391_._3_._peg_._1263

46. cobalt transport in/out via permease (no H+)
   Co2+ [cytosol] <=> Co2+ [extracellular]
   Genes: 891391_._3_._peg_._1749

47. L-methionine S-oxide transport via ABC system
   H2O [cytosol] + ATP [cytosol] + L-Methionine S-oxide [extracellular] => ADP [cytosol] + Phosphate [cytosol] + H+ [cytosol] + L-Methionine S-oxide [cytosol]
   Genes: 891391_._3_._peg_._899 and 891391_._3_._peg_._901

48. Mercury (Hg+2) ABC transporter
   H2O [cytosol] + ATP [cytosol] + Hg2+ [cytosol] => ADP [cytosol] + Phosphate [cytosol] + H+ [cytosol] + Hg2+ [extracellular]
   Genes: 891391_._3_._peg_._1341 or 891391_._3_._peg_._2075

49. oligopeptide-transporting ATPase, EC 3.6.3.23, 3.A.1.5.-
   H2O [cytosol] + ATP [cytosol] + Ala-Leu [extracellular] => ADP [cytosol] + Phosphate [cytosol] + H+ [cytosol] + Ala-Leu [cytosol]
   Genes: (891391_._3_._peg_._1436 or 891391_._3_._peg_._195) or (891391_._3_._peg_._1434 or 891391_._3_._peg_._193) or (891391_._3_._peg_._1437 or 891391_._3_._peg_._194) or (891391_._3_._peg_._1343 or 891391_._3_._peg_._1344 or 891391_._3_._peg_._1432 or 891391_._3_._peg_._1433 or 891391_._3_._peg_._1545 or 891391_._3_._peg_._1774 or 891391_._3_._peg_._189 or 891391_._3_._peg_._190 or 891391_._3_._peg_._2070)

50. oligopeptide-transporting ATPase, EC 3.6.3.23
   H2O [cytosol] + ATP [cytosol] + gly-asp-L [extracellular] => ADP [cytosol] + Phosphate [cytosol] + H+ [cytosol] + gly-asp-L [cytosol]
   Genes: (891391_._3_._peg_._1436 or 891391_._3_._peg_._195) or (891391_._3_._peg_._1434 or 891391_._3_._peg_._193) or (891391_._3_._peg_._1437 or 891391_._3_._peg_._194) or (891391_._3_._peg_._1343 or 891391_._3_._peg_._1344 or 891391_._3_._peg_._1432 or 891391_._3_._peg_._1433 or 891391_._3_._peg_._1545 or 891391_._3_._peg_._1774 or 891391_._3_._peg_._189 or 891391_._3_._peg_._190 or 891391_._3_._peg_._2070)

51. Hypoxanthine ion-coupled transport
   H+ [extracellular] + HYXN [extracellular] <=> H+ [cytosol] + HYXN [cytosol]
   Genes: 891391_._3_._peg_._2065 or 891391_._3_._peg_._2067

52. Dipeptide transport via ABC system (gly-pro-L), EC 3.A.1.5.-
   H2O [cytosol] + ATP [cytosol] + gly-pro-L [extracellular] => ADP [cytosol] + Phosphate [cytosol] + H+ [cytosol] + gly-pro-L [cytosol]
   Genes: (891391_._3_._peg_._1436 or 891391_._3_._peg_._195) or (891391_._3_._peg_._1434 or 891391_._3_._peg_._193) or (891391_._3_._peg_._1437 or 891391_._3_._peg_._194) or (891391_._3_._peg_._1343 or 891391_._3_._peg_._1344 or 891391_._3_._peg_._1432 or 891391_._3_._peg_._1433 or 891391_._3_._peg_._1545 or 891391_._3_._peg_._1774 or 891391_._3_._peg_._189 or 891391_._3_._peg_._190 or 891391_._3_._peg_._2070)

53. maltohexaose transport via ABC system
   H2O [cytosol] + ATP [cytosol] + Maltohexaose [extracellular] => ADP [cytosol] + Phosphate [cytosol] + H+ [cytosol] + Maltohexaose [cytosol]
   Genes: 891391_._3_._peg_._1995

54. Gly-Leu ABC transporters, EC 3.A.1.5.-
   H2O [cytosol] + ATP [cytosol] + Gly-Leu [extracellular] => ADP [cytosol] + Phosphate [cytosol] + H+ [cytosol] + Gly-Leu [cytosol]
   Genes: (891391_._3_._peg_._1436 or 891391_._3_._peg_._195) or (891391_._3_._peg_._1434 or 891391_._3_._peg_._193) or (891391_._3_._peg_._1437 or 891391_._3_._peg_._194) or (891391_._3_._peg_._1343 or 891391_._3_._peg_._1344 or 891391_._3_._peg_._1432 or 891391_._3_._peg_._1433 or 891391_._3_._peg_._1545 or 891391_._3_._peg_._1774 or 891391_._3_._peg_._189 or 891391_._3_._peg_._190 or 891391_._3_._peg_._2070)

55. O2 transport via diffusion
   O2 [extracellular] <=> O2 [cytosol]

56. Dipeptide transport via ABC system (gly-glu)
   H2O [cytosol] + ATP [cytosol] + gly-glu-L [extracellular] => ADP [cytosol] + Phosphate [cytosol] + H+ [cytosol] + gly-glu-L [cytosol]
   Genes: (891391_._3_._peg_._1436 or 891391_._3_._peg_._195) or (891391_._3_._peg_._1434 or 891391_._3_._peg_._193) or (891391_._3_._peg_._1437 or 891391_._3_._peg_._194) or (891391_._3_._peg_._1343 or 891391_._3_._peg_._1344 or 891391_._3_._peg_._1432 or 891391_._3_._peg_._1433 or 891391_._3_._peg_._1545 or 891391_._3_._peg_._1774 or 891391_._3_._peg_._189 or 891391_._3_._peg_._190 or 891391_._3_._peg_._2070)

57. oligopeptide-transporting ATPase, EC 3.6.3.23, 3.A.1.5.-
   H2O [cytosol] + ATP [cytosol] + Ala-Gln [extracellular] => ADP [cytosol] + Phosphate [cytosol] + H+ [cytosol] + Ala-Gln [cytosol]
   Genes: (891391_._3_._peg_._1436 or 891391_._3_._peg_._195) or (891391_._3_._peg_._1434 or 891391_._3_._peg_._193) or (891391_._3_._peg_._1437 or 891391_._3_._peg_._194) or (891391_._3_._peg_._1343 or 891391_._3_._peg_._1344 or 891391_._3_._peg_._1432 or 891391_._3_._peg_._1433 or 891391_._3_._peg_._1545 or 891391_._3_._peg_._1774 or 891391_._3_._peg_._189 or 891391_._3_._peg_._190 or 891391_._3_._peg_._2070)

58. Uracil permease, EC 2.A.40.-.-
   H+ [extracellular] + Uracil [extracellular] <=> H+ [cytosol] + Uracil [cytosol]
   Genes: 891391_._3_._peg_._564

59. ATP phosphohydrolase (polar-amino-acid-importing), EC 3.6.3.21, 7.4.2.1
   H2O [cytosol] + ATP [cytosol] + L-Glutamine [extracellular] => ADP [cytosol] + Phosphate [cytosol] + L-Glutamine [cytosol] + H+ [cytosol]
   Genes: 891391_._3_._peg_._581

60. Dipeptide transport via ABC system (met-ala), EC 3.A.1.5.-
   H2O [cytosol] + ATP [cytosol] + met-L-ala-L [extracellular] => ADP [cytosol] + Phosphate [cytosol] + H+ [cytosol] + met-L-ala-L [cytosol]
   Genes: (891391_._3_._peg_._1436 or 891391_._3_._peg_._195) or (891391_._3_._peg_._1434 or 891391_._3_._peg_._193) or (891391_._3_._peg_._1437 or 891391_._3_._peg_._194) or (891391_._3_._peg_._1343 or 891391_._3_._peg_._1344 or 891391_._3_._peg_._1432 or 891391_._3_._peg_._1433 or 891391_._3_._peg_._1545 or 891391_._3_._peg_._1774 or 891391_._3_._peg_._189 or 891391_._3_._peg_._190 or 891391_._3_._peg_._2070)

61. Dipeptide transport via ABC system (gly-asn), EC 3.A.1.5.-
   H2O [cytosol] + ATP [cytosol] + gly-asn-L [extracellular] => ADP [cytosol] + Phosphate [cytosol] + H+ [cytosol] + gly-asn-L [cytosol]
   Genes: (891391_._3_._peg_._1436 or 891391_._3_._peg_._195) or (891391_._3_._peg_._1434 or 891391_._3_._peg_._193) or (891391_._3_._peg_._1437 or 891391_._3_._peg_._194) or (891391_._3_._peg_._1343 or 891391_._3_._peg_._1344 or 891391_._3_._peg_._1432 or 891391_._3_._peg_._1433 or 891391_._3_._peg_._1545 or 891391_._3_._peg_._1774 or 891391_._3_._peg_._189 or 891391_._3_._peg_._190 or 891391_._3_._peg_._2070)

62. Potassium uptake, EC 1.A.1.-.-
   K+ [extracellular] <=> K+ [cytosol]
   Genes: 891391_._3_._peg_._438

63. oligopeptide-transporting ATPase, EC 3.6.3.23, 3.A.1.5.-
   H2O [cytosol] + ATP [cytosol] + Ala-His [extracellular] => ADP [cytosol] + Phosphate [cytosol] + H+ [cytosol] + Ala-His [cytosol]
   Genes: (891391_._3_._peg_._1436 or 891391_._3_._peg_._195) or (891391_._3_._peg_._1434 or 891391_._3_._peg_._193) or (891391_._3_._peg_._1437 or 891391_._3_._peg_._194) or (891391_._3_._peg_._1343 or 891391_._3_._peg_._1344 or 891391_._3_._peg_._1432 or 891391_._3_._peg_._1433 or 891391_._3_._peg_._1545 or 891391_._3_._peg_._1774 or 891391_._3_._peg_._189 or 891391_._3_._peg_._190 or 891391_._3_._peg_._2070)

64. thiamine transport via ABC system, EC 7.6.2.p
   H2O [cytosol] + ATP [cytosol] + Thiamin [extracellular] => ADP [cytosol] + Phosphate [cytosol] + H+ [cytosol] + Thiamin [cytosol]
   Genes: 891391_._3_._peg_._89 and 891391_._3_._peg_._90

65. CO2 transporter via diffusion
   CO2 [extracellular] <=> CO2 [cytosol]

66. Cobinamide transport via ABC system, EC 7.6.2.g
   H2O [cytosol] + ATP [cytosol] + Cobinamide [extracellular] => ADP [cytosol] + Phosphate [cytosol] + H+ [cytosol] + Cobinamide [cytosol]

67. sulfate transport in via proton symport, EC 2.A.53.-.-
   Sulfate [extracellular] + H+ [extracellular] => Sulfate [cytosol] + H+ [cytosol]

68. Guanosine ion-coupled transport
   H+ [extracellular] + Guanosine [extracellular] => H+ [cytosol] + Guanosine [cytosol]

69. ATP phosphohydrolase (polar-amino-acid-importing), EC 3.6.3.21, 3.A.1.3.-
   H2O [cytosol] + ATP [cytosol] + L-Arginine [extracellular] => ADP [cytosol] + Phosphate [cytosol] + L-Arginine [cytosol] + H+ [cytosol]

70. NADH dehydrogenase (demethylmenaquinone-8 & 2.8 protons), EC 1.6.5.3
   NAD [cytosol] + 2.8 H+ [extracellular] + 2-Demethylmenaquinol 8 [cytosol] => NADH [cytosol] + 3.8 H+ [cytosol] + 2-Demethylmenaquinone 8 [cytosol]

71. nonpolar-amino-acid-transporting ATPase, EC 3.6.3.22
   H2O [cytosol] + ATP [cytosol] + L-Isoleucine [extracellular] => ADP [cytosol] + Phosphate [cytosol] + H+ [cytosol] + L-Isoleucine [cytosol]

72. M-diaminopimelic acid ABC transport, EC 7.4.2.-
   H2O [cytosol] + ATP [cytosol] + meso-2,6-Diaminopimelate [extracellular] => ADP [cytosol] + Phosphate [cytosol] + H+ [cytosol] + meso-2,6-Diaminopimelate [cytosol]

73. chlorideion transport out via diffusion
   Cl- [extracellular] => Cl- [cytosol]

74. ADNt2r
   H+ [extracellular] + Adenosine [extracellular] => H+ [cytosol] + Adenosine [cytosol]

75. Menaquinone transport
   Menaquinone 7 [extracellular] => Menaquinone 7 [cytosol]

76. Octadecanoate transport via proton symport
   H+ [extracellular] + ocdca [extracellular] => H+ [cytosol] + ocdca [cytosol]

77. calcium transport in/out via proton antiporter, EC 2.A.19.-.-
   Ca2+ [extracellular] + H+ [cytosol] => Ca2+ [cytosol] + H+ [extracellular]

78. NADP transporter
   NADP [extracellular] => NADP [cytosol]

79. Heme transport via ABC system
   H2O [cytosol] + ATP [cytosol] + Heme [extracellular] => ADP [cytosol] + Phosphate [cytosol] + Heme [cytosol] + H+ [cytosol]

80. nonpolar-amino-acid-transporting ATPase, EC 3.6.3.22
   H2O [cytosol] + ATP [cytosol] + L-Valine [extracellular] => ADP [cytosol] + Phosphate [cytosol] + H+ [cytosol] + L-Valine [cytosol]

81. putrescine transport via ABC system, EC 3.6.3.31
   H2O [cytosol] + ATP [cytosol] + Putrescine [extracellular] => ADP [cytosol] + Phosphate [cytosol] + H+ [cytosol] + Putrescine [cytosol]

82. folate transport via proton simport
   H+ [extracellular] + Folate [extracellular] => H+ [cytosol] + Folate [cytosol]

83. ATP phosphohydrolase (polar-amino-acid-importing), EC 3.6.3.21
   H2O [cytosol] + ATP [cytosol] + L-Lysine [extracellular] => ADP [cytosol] + Phosphate [cytosol] + L-Lysine [cytosol] + H+ [cytosol]

84. CoA transporter
   CoA [extracellular] => CoA [cytosol]

85. Dephospho-CoA transporter
   2 H+ [extracellular] + Dephospho-CoA [extracellular] => 2 H+ [cytosol] + Dephospho-CoA [cytosol]

86. spermidine transport via ABC system, EC 3.6.3.31
   H2O [cytosol] + ATP [cytosol] + Spermidine [extracellular] => ADP [cytosol] + Phosphate [cytosol] + H+ [cytosol] + Spermidine [cytosol]

87. L-tryptophan transport in via proton symport, EC 2.A.3.1.-
   L-Tryptophan [extracellular] + H+ [extracellular] => L-Tryptophan [cytosol] + H+ [cytosol]

88. Copper transport via ABC system
   H2O [cytosol] + ATP [cytosol] + Cu2+ [extracellular] => ADP [cytosol] + Phosphate [cytosol] + Cu2+ [cytosol] + H+ [cytosol]
   Genes: 891391_._3_._peg_._1341 or 891391_._3_._peg_._2075

89. Copper-transporting ATPase, EC 3.6.3.-, 3.6.3.4, 3.A.3.-.-
   H2O [cytosol] + ATP [cytosol] + Cu2+ [cytosol] => ADP [cytosol] + Phosphate [cytosol] + Cu2+ [extracellular] + H+ [cytosol]
   Genes: 891391_._3_._peg_._1341 or 891391_._3_._peg_._2075

90. Mg2+-importing ATPase, EC 3.6.3.2, 7.2.2.m
   H2O [cytosol] + ATP [cytosol] + Mg [extracellular] => ADP [cytosol] + Phosphate [cytosol] + H+ [cytosol] + Mg [cytosol]

91. magnesium transport in/out via permease (no H+), EC 1.A.35.-.-
   Mg [cytosol] <=> Mg [extracellular]
   Genes: 891391_._3_._peg_._1749